AGORA2 Salmonella enterica subsp enterica serovar Enteritidis str CHS44: Pyrimidine catabolism
Organism: Salmonella enterica subsp enterica serovar Enteritidis str CHS44
16 reactions and 20 genes.

- 2-Deoxy-5-hydroxymethylcytidine-5-diphosphate + ATP <=> 2-Deoxy-5-hydroxymethylcytidine-5-triphosphate + ADP in the cytosol. ATP:2-deoxy-5-hydroxymethylcytidine-5-diphosphate phosphotransferase, encoded by WP_000963846.1.
- cytosine + H2O + H+ => Ammonium + uracil in the cytosol. Cytosine Deaminase (EC 3.5.4.1), encoded by SEECHS44_RS39555 or WP_001180689.1. Rhea 20608; KEGG R00974; MetaNetX MNXR96927.
- phosphate + Uridine <=> alpha-D-Ribose 1-phosphate + uracil in the cytosol. Pyrimidine-Nucleoside Phosphorylase (Uracil) (EC 2.4.2.2, 2.4.2.3), encoded by SEECHS44_RS39710 or WP_000045169.1. Rhea 24391; KEGG R01876; MetaNetX MNXR103377.
- dCTP + 2 H2O => dUMP + Ammonium + Diphosphate in the cytosol. dCTP aminohydrolase (dUMP-forming), encoded by SEECHS44_RS43385 or WP_000553526.1. MetaNetX MNXR93919.
- dUMP + H2O => Deoxyuridine + phosphate in the cytosol. 5-Nucleotidase (dUMP) (EC 3.1.3.5, 3.1.3.89), encoded by (SEECHS44_RS26825 or SEECHS44_RS31465 or SEECHS44_RS29470) or SEECHS44_RS35345. Rhea 29358; KEGG R02102; MetaNetX MNXR102028.
- 5,6-dihydrouracil + H2O => N-carbamoyl-beta-alaninate + H+ in the cytosol. Dihydropyrimidinase (5, 6-Dihydrouracil) (EC 3.5.2.2), encoded by SEECHS44_RS38635. Rhea 16124; KEGG R02269; MetaNetX MNXR97432.
- 5,6-dihydrothymine + H2O => 3-Ureidoisobutyrate + H+ in the cytosol. Dihydropyrimidinase (Dihydrothymine) (EC 3.5.2.2), encoded by SEECHS44_RS38635. MetaNetX MNXR97433.
- dUTP + H2O => dUMP + H+ + Diphosphate in the cytosol. DUTP Diphosphatase (EC 3.6.1.-, 3.6.1.23, 3.6.1.9), encoded by (WP_000976078.1 or SEECHS44_RS45315) or (SEECHS44_RS36760 or WP_001281933.1 or WP_001520197.1). Rhea 10251; KEGG R02100; MetaNetX MNXR97822.
- 5-Methylcytosine + H2O + H+ => Ammonium + Thymine in the cytosol. 5-Methylcytosine aminohydrolase (EC 3.5.4.1), encoded by SEECHS44_RS39555 or WP_001180689.1. MetaNetX MNXR83288.
- phosphate + Thymidine <=> 2-Deoxy-D-ribose 1-phosphate + Thymine in the cytosol. Thymidine Phosphorylase (EC 2.4.2.2, 2.4.2.4), encoded by SEECHS44_RS26525 or WP_000477838.1. KEGG R01570; MetaNetX MNXR104887.
- H2O + UMP => phosphate + Uridine in the cytosol. 5-Nucleotidase (UMP) (EC 3.1.3.5), encoded by SEECHS44_RS31465 or SEECHS44_RS26825 or SEECHS44_RS29470. Rhea 29362; KEGG R00963; MetaNetX MNXR102032.
- dCMP + H2O => Deoxycytidine + phosphate in the cytosol. 5-Nucleotidase (dCMP) (EC 3.1.3.5, 3.1.3.89), encoded by SEECHS44_RS31465 or SEECHS44_RS26825 or SEECHS44_RS29470. Rhea 29366; KEGG R01664; MetaNetX MNXR102033.
- Deoxycytidine + H2O + H+ => Deoxyuridine + Ammonium in the cytosol. Deoxycytidine Deaminase (EC 3.5.4.5), encoded by (SEECHS44_RS43385 or WP_000553526.1) or SEECHS44_RS31230. Rhea 13436; KEGG R02485; MetaNetX MNXR97207.
- CMP + H2O => Cytidine + phosphate in the cytosol. 5-Nucleotidase (CMP) (EC 3.1.3.5, 3.1.3.91), encoded by SEECHS44_RS29470 or SEECHS44_RS31465 or SEECHS44_RS26825. Rhea 29370; KEGG R00511; MetaNetX MNXR102034.
- Cytidine + H2O + H+ => Ammonium + Uridine in the cytosol. Cytidine Deaminase (EC 3.5.4.5), encoded by (WP_000553526.1 or SEECHS44_RS43385) or SEECHS44_RS31230. Rhea 16072; KEGG R01878; MetaNetX MNXR97039.
- dTMP + H2O => phosphate + Thymidine in the cytosol. 5-Nucleotidase (dTMP) (EC 3.1.3.35, 3.1.3.5, 3.1.3.89), encoded by SEECHS44_RS29470 or SEECHS44_RS31465 or SEECHS44_RS26825. Rhea 11083; KEGG R01569; MetaNetX MNXR102035.

Genes: WP_000963846.1, SEECHS44_RS39555, WP_001180689.1, WP_000553526.1, SEECHS44_RS43385, SEECHS44_RS31230, SEECHS44_RS38635, WP_000976078.1, SEECHS44_RS45315, SEECHS44_RS36760, WP_001281933.1, WP_001520197.1, SEECHS44_RS26825, SEECHS44_RS31465, SEECHS44_RS29470, SEECHS44_RS35345, SEECHS44_RS39710, WP_000045169.1, SEECHS44_RS26525, WP_000477838.1